Citrate cycle (TCA cycle) in Thermodesulfobacterium geofontis OPF15
Subsystem of KBase model GCF_000215975.1, a genome-scale metabolic model of Thermodesulfobacterium geofontis OPF15. It holds 8 reactions and 6 genes.
The model file names no subsystems; reactions are grouped by the subsystem or pathway that their identifiers have in BiGG, VMH, KEGG or MetaCyc, so a group may be only a fragment of its pathway.

1. Pyruvate:carbon-dioxide ligase (ADP-forming) (rxn00250_c0), EC 6.4.1.1
   ATP + Pyruvate + H2CO3 <=> ADP + Phosphate + Oxaloacetate + H+  (cytosol)
   Genes: TOPB45_RS08030
   KEGG R00344

2. (S)-malate:NAD+ oxidoreductase (rxn00248_c0), EC 1.1.1.299, 1.1.1.37
   NAD + L-Malate <=> NADH + Oxaloacetate + H+  (cytosol)
   Genes: TOPB45_RS01115
   KEGG R00342

3. (S)-malate hydro-lyase (fumarate-forming) (rxn00799_c0), EC 4.2.1.2
   L-Malate <=> H2O + Fumarate  (cytosol)
   Genes: TOPB45_RS01200 and TOPB45_RS08360
   KEGG R01082

4. Isocitrate:NADP+ oxidoreductase (decarboxylating) (rxn01387_c0), EC 1.1.1.42
   NADP + Isocitrate <=> NADPH + H+ + Oxalosuccinate  (cytosol)
   Genes: TOPB45_RS07385
   KEGG R01899

5. oxalosuccinate carboxy-lyase (2-oxoglutarate-forming) (rxn00199_c0), EC 1.1.1.42, 4.1.1.-
   H+ + Oxalosuccinate => CO2 + 2-Oxoglutarate  (cytosol)
   Genes: TOPB45_RS07385
   KEGG R00268

6. isocitrate hydro-lyase (cis-aconitate-forming) (rxn01388_c0), EC 4.2.1.3
   Isocitrate <=> H2O + cis-Aconitate  (cytosol)
   Genes: TOPB45_RS08150
   KEGG R01900

7. citrate hydro-lyase (cis-aconitate-forming) (rxn00974_c0), EC 4.2.1.3, 4.2.1.4
   Citrate <=> H2O + cis-Aconitate  (cytosol)
   Genes: TOPB45_RS08150
   KEGG R01325

8. Succinate:CoA ligase (ADP-forming) (rxn00285_c0), EC 6.2.1.5
   ATP + CoA + Succinate => ADP + Phosphate + Succinyl-CoA  (cytosol)
   KEGG R00405